A KEGG organism pathway
Organism: Rickettsia prowazekii NMRC Madrid E (Prokaryotes > Bacteria > Alphaproteobacteria > Rickettsia)
Genes are placed on KEGG's reference pathway by orthology. The organism may not use every step.

Reaction sequence 1 (genes listed for only part of it):
Step 1: Chorismate <=> 4-Hydroxybenzoate. Reaction R01302. No gene is listed for this step.
Step 2: 4-Hydroxybenzoate + all-trans-Polyprenyl diphosphate <=> 4-Hydroxy-3-polyprenylbenzoate. all-trans-Polyprenyl diphosphate + 4-Hydroxybenzoate <=> 4-Hydroxy-3-polyprenylbenzoate + Diphosphate (R05000, EC 2.5.1.39). Catalysed by 4-hydroxybenzoate polyprenyltransferase: H374_3680.
Step 3: 4-Hydroxy-3-polyprenylbenzoate <=> 2-Polyprenylphenol. 2-Polyprenylphenol + CO2 <=> 4-Hydroxy-3-polyprenylbenzoate (R04985, EC 4.1.1.98). Catalysed by 4-hydroxy-3-polyprenylbenzoate decarboxylase: H374_2250; flavin prenyltransferase: H374_5250.
Step 4: 2-Polyprenylphenol <=> 2-Polyprenyl-6-hydroxyphenol. Reaction R08768. No gene is listed for this step.
Step 5: 2-Polyprenyl-6-hydroxyphenol <=> 2-Polyprenyl-6-methoxyphenol. 2-Polyprenyl-6-hydroxyphenol + S-Adenosyl-L-methionine <=> 2-Polyprenyl-6-methoxyphenol + S-Adenosyl-L-homocysteine (R08769, EC 2.1.1.222). Catalysed by 2-polyprenyl-6-hydroxyphenyl methylase / 3-demethylubiquinone-9 3-methyltransferase: H374_4330.
Step 6: 2-Polyprenyl-6-methoxyphenol <=> 2-Methoxy-6-all-trans-polyprenyl-1,4-benzoquinol. 2-Polyprenyl-6-methoxyphenol + Oxygen <=> 2-Methoxy-6-all-trans-polyprenyl-1,4-benzoquinol + H2O (R12658, EC 1.14.13.-). Catalysed by 2-octaprenyl-6-methoxyphenol hydroxylase: H374_5050.
Step 7: 2-Methoxy-6-all-trans-polyprenyl-1,4-benzoquinol <=> 5-Methoxy-2-methyl-3-(all-trans-polyprenyl)benzene-1,4-diol. S-Adenosyl-L-methionine + 2-Methoxy-6-all-trans-polyprenyl-1,4-benzoquinol <=> S-Adenosyl-L-homocysteine + 5-Methoxy-2-methyl-3-(all-trans-polyprenyl)benzene-1,4-diol (R09737, EC 2.1.1.201). Catalysed by demethylmenaquinone methyltransferase / 2-methoxy-6-polyprenyl-1,4-benzoquinol methylase: H374_3740.
Step 8: 5-Methoxy-2-methyl-3-(all-trans-polyprenyl)benzene-1,4-diol <=> 3-Demethylubiquinol. 5-Methoxy-2-methyl-3-(all-trans-polyprenyl)benzene-1,4-diol + Reduced acceptor + Oxygen <=> 3-Demethylubiquinol + Acceptor + H2O (R12067, EC 1.14.99.60). Catalysed by 3-demethoxyubiquinol 3-hydroxylase: H374_9040.
Step 9: 3-Demethylubiquinol <=> Ubiquinol. S-Adenosyl-L-methionine + 3-Demethylubiquinol <=> S-Adenosyl-L-homocysteine + Ubiquinol (R12657, EC 2.1.1.64). Catalysed by 2-polyprenyl-6-hydroxyphenyl methylase / 3-demethylubiquinone-9 3-methyltransferase: H374_4330.

Reaction sequence 2 (genes listed for only part of it):
Step 1: L-Aspartate <=> 4-Phospho-L-aspartate. ATP + L-Aspartate <=> ADP + 4-Phospho-L-aspartate (R00480, EC 2.7.2.4). Catalysed by aspartate kinase: H374_2950.
Step 2: 4-Phospho-L-aspartate <=> L-Aspartate 4-semialdehyde. L-Aspartate 4-semialdehyde + Orthophosphate + NADP+ <=> 4-Phospho-L-aspartate + NADPH + H+ (R02291, EC 1.2.1.11). Catalysed by aspartate-semialdehyde dehydrogenase: H374_7630.
Step 3: L-Aspartate 4-semialdehyde <=> (2S,4S)-4-Hydroxy-2,3,4,5-tetrahydrodipicolinate. L-Aspartate 4-semialdehyde + Pyruvate <=> (2S,4S)-4-Hydroxy-2,3,4,5-tetrahydrodipicolinate + H2O (R10147, EC 4.3.3.7). Catalysed by 4-hydroxy-tetrahydrodipicolinate synthase: H374_6420.
Step 4: (2S,4S)-4-Hydroxy-2,3,4,5-tetrahydrodipicolinate <=> 2,3,4,5-Tetrahydrodipicolinate. 2,3,4,5-Tetrahydrodipicolinate + NAD+ + H2O <=> (2S,4S)-4-Hydroxy-2,3,4,5-tetrahydrodipicolinate + NADH + H+ (R04198, EC 1.17.1.8). Catalysed by 4-hydroxy-tetrahydrodipicolinate reductase: H374_60. Alternatively: 2,3,4,5-Tetrahydrodipicolinate + NADP+ + H2O <=> (2S,4S)-4-Hydroxy-2,3,4,5-tetrahydrodipicolinate + NADPH + H+ (R04199, EC 1.17.1.8). Catalysed by 4-hydroxy-tetrahydrodipicolinate reductase: H374_60.
Step 5: 2,3,4,5-Tetrahydrodipicolinate <=> LL-2,6-Diaminoheptanedioate. Reaction R07613. No gene is listed for this step.
Step 6: LL-2,6-Diaminoheptanedioate <=> meso-2,6-Diaminoheptanedioate (R02735, EC 5.1.1.7). Catalysed by diaminopimelate epimerase: H374_6560.
Step 7: meso-2,6-Diaminoheptanedioate <=> L-Lysine. Reaction R00451. No gene is listed for this step.

Reaction sequence 3 (genes listed for only part of it):
Step 1: L-Glutamate <=> L-Glutamyl-tRNA(Glu). tRNA(Glu) + L-Glutamate + ATP <=> L-Glutamyl-tRNA(Glu) + Diphosphate + AMP (R05578, EC 6.1.1.17). Catalysed by glutamyl-tRNA synthetase: H374_4320, H374_7520.
Step 2: L-Glutamyl-tRNA(Glu) <=> (S)-4-Amino-5-oxopentanoate. Reaction R04109. No gene is listed for this step.
Step 3: (S)-4-Amino-5-oxopentanoate <=> 5-Aminolevulinate. Reaction R02272. No gene is listed for this step.
Step 4: 5-Aminolevulinate <=> Porphobilinogen. 2 5-Aminolevulinate <=> Porphobilinogen + 2 H2O (R00036, EC 4.2.1.24). Catalysed by porphobilinogen synthase: H374_5270.
Step 5: Porphobilinogen <=> Hydroxymethylbilane. 4 Porphobilinogen + H2O <=> Hydroxymethylbilane + 4 Ammonia (R00084, EC 2.5.1.61). Catalysed by hydroxymethylbilane synthase: H374_6020.
Step 6: Hydroxymethylbilane <=> Uroporphyrinogen III. Reaction R03165. No gene is listed for this step.
Step 7: Uroporphyrinogen III <=> Coproporphyrinogen III. Uroporphyrinogen III <=> Coproporphyrinogen III + 4 CO2 (R03197, EC 4.1.1.37). Catalysed by uroporphyrinogen decarboxylase: H374_1550.
Step 8: Coproporphyrinogen III <=> Protoporphyrinogen IX. Coproporphyrinogen III + Oxygen <=> Protoporphyrinogen IX + 2 CO2 + 2 H2O (R03220, EC 1.3.3.3). Catalysed by coproporphyrinogen III oxidase: H374_1580.
Step 9: Protoporphyrinogen IX => Protoporphyrin. Protoporphyrinogen IX + 3 Acceptor <=> Protoporphyrin + 3 Reduced acceptor (R12605, EC 1.3.99.-). Catalysed by protoporphyrinogen IX oxidase: H374_1570.
Step 10: Protoporphyrin <=> Heme. Protoporphyrin + Fe2+ <=> Heme + 2 H+ (R00310, EC 4.98.1.1). Catalysed by protoporphyrin/coproporphyrin ferrochelatase: H374_1560.

Reaction sequence 4 (genes listed for only part of it):
Step 1: Acetyl-CoA + Oxaloacetate <=> Citrate. Citrate + CoA <=> Acetyl-CoA + H2O + Oxaloacetate (R00351, EC 2.3.3.1). Catalysed by citrate synthase: H374_1970.
Step 2: Citrate <=> cis-Aconitate. Citrate <=> cis-Aconitate + H2O (R01325, EC 4.2.1.3). Catalysed by aconitate hydratase: H374_2470.
Step 3: cis-Aconitate <=> Isocitrate. Isocitrate <=> cis-Aconitate + H2O (R01900, EC 4.2.1.3). Catalysed by aconitate hydratase: H374_2470.
Step 4: Isocitrate <=> Glyoxylate. Reaction R00479. No gene is listed for this step.
Step 5: Acetyl-CoA + Glyoxylate => (S)-Malate. Reaction R00472 or R00473 then R10612. No gene is listed for this step.
Step 6: (S)-Malate <=> Oxaloacetate. (S)-Malate + NAD+ <=> Oxaloacetate + NADH + H+ (R00342, EC 1.1.1.37). Catalysed by malate dehydrogenase: H374_6970.

Further reactions:
Acetyl-CoA <=> Acetoacetyl-CoA. 2 Acetyl-CoA <=> CoA + Acetoacetyl-CoA (R00238, EC 2.3.1.9). Catalysed by acetyl-CoA C-acetyltransferase: H374_3110.
trans-Anhydromevalonate 5-phosphate <=> Isopentenyl phosphate. trans-Anhydromevalonate 5-phosphate <=> Isopentenyl phosphate + CO2 (R12895, EC 4.1.1.126). Catalysed by flavin prenyltransferase: H374_5250.
Isopentenyl diphosphate <=> Dimethylallyl diphosphate (R01123, EC 5.3.3.2). Catalysed by isopentenyl-diphosphate Delta-isomerase: H374_6180.
3-Methyl-2-oxobutanoic acid <=> L-Valine. L-Valine + 2-Oxoglutarate <=> 3-Methyl-2-oxobutanoic acid + L-Glutamate (R01214, EC 2.6.1.42). Catalysed by branched-chain amino acid aminotransferase: H374_6430.
(S)-3-Methyl-2-oxopentanoic acid <=> L-Isoleucine. L-Isoleucine + 2-Oxoglutarate <=> (S)-3-Methyl-2-oxopentanoic acid + L-Glutamate (R02199, EC 2.6.1.42). Catalysed by branched-chain amino acid aminotransferase: H374_6430.
Glycine <=> L-Serine. 5,10-Methylenetetrahydrofolate + Glycine + H2O <=> Tetrahydrofolate + L-Serine (R00945, EC 2.1.2.1). Catalysed by glycine hydroxymethyltransferase: H374_3050.
Glycine <=> Ammonia. Glycine + Tetrahydrofolate + NAD+ <=> 5,10-Methylenetetrahydrofolate + Ammonia + CO2 + NADH + H+ (R01221, EC 1.4.1.27). Catalysed by dihydrolipoyl dehydrogenase: H374_2410, H374_6100.
Demethylmenaquinol <=> Menaquinol. Demethylmenaquinol + S-Adenosyl-L-methionine <=> Menaquinol + S-Adenosyl-L-homocysteine (R09736, EC 2.1.1.163). Catalysed by demethylmenaquinone methyltransferase / 2-methoxy-6-polyprenyl-1,4-benzoquinol methylase: H374_3740.
D-Mannose 6-phosphate <=> D-Mannose 1-phosphate (R01818, EC 5.4.2.8). Catalysed by phosphomannomutase: H374_5590.
Glycine <=> 5-Aminolevulinate. Succinyl-CoA + Glycine <=> 5-Aminolevulinate + CoA + CO2 (R00830, EC 2.3.1.37). Catalysed by 5-aminolevulinate synthase: H374_2000.
Anthraniloyl-CoA <=> 2-Methylquinolin-4-ol. Anthraniloyl-CoA + 2 Malonyl-CoA <=> 2-Methylquinolin-4-ol + 3 CO2 + 3 CoA (R12049, EC 2.3.1.-). Catalysed by acyl carrier protein: H374_2830.
L-Methionine <=> S-Adenosyl-L-methionine. Orthophosphate + Diphosphate + S-Adenosyl-L-methionine <=> ATP + L-Methionine + H2O (R00177, EC 2.5.1.6). Catalysed by S-adenosylmethionine synthetase: H374_2690.
Ammonia <=> L-Glutamine. ATP + L-Glutamate + Ammonia <=> ADP + Orthophosphate + L-Glutamine (R00253, EC 6.3.1.2). Catalysed by glutamine synthetase: H374_5710.
dTDP-4-dehydro-beta-L-rhamnose <=> dTDP-L-rhamnose. dTDP-L-rhamnose + NADP+ <=> dTDP-4-dehydro-beta-L-rhamnose + NADPH + H+ (R02777, EC 1.1.1.133). Catalysed by dTDP-4-dehydrorhamnose reductase: H374_7430.
Phenylpyruvate <=> L-Phenylalanine. L-Phenylalanine + 2-Oxoglutarate <=> Phenylpyruvate + L-Glutamate (R00694, EC 2.6.1.1). Catalysed by aspartate aminotransferase: H374_660.
trans,trans-Farnesyl diphosphate <=> di-trans,poly-cis-Undecaprenyl diphosphate. trans,trans-Farnesyl diphosphate + 8 Isopentenyl diphosphate <=> di-trans,poly-cis-Undecaprenyl diphosphate + 8 Diphosphate (R06447, EC 2.5.1.31). Catalysed by undecaprenyl diphosphate synthase: H374_6460.
trans,trans-Farnesyl diphosphate <=> all-trans-Octaprenyl diphosphate. trans,trans-Farnesyl diphosphate + 5 Isopentenyl diphosphate <=> all-trans-Octaprenyl diphosphate + 5 Diphosphate (R09248, EC 2.5.1.90). Catalysed by octaprenyl-diphosphate synthase: H374_5870.
Acyl-carrier protein + Malonyl-CoA <=> Malonyl-[acyl-carrier protein]. Malonyl-CoA + Acyl-carrier protein <=> CoA + Malonyl-[acyl-carrier protein] (R01626, EC 2.3.1.39). Catalysed by [acyl-carrier-protein] S-malonyltransferase: H374_3120.
cis-beta-D-Glucosyl-2-hydroxycinnamate <=> cis-2-Hydroxycinnamate. cis-beta-D-Glucosyl-2-hydroxycinnamate + H2O <=> cis-2-Hydroxycinnamate + D-Glucose (R04998, EC 3.2.1.21). Catalysed by beta-glucosidase: H374_3490.
Malonyl-CoA <=> Dodecanoyl-[acyl-carrier protein]. Malonyl-CoA + Acetyl-CoA <=> Dodecanoyl-[acyl-carrier protein] (R11671). Catalysed by 3-oxoacyl-[acyl-carrier protein] reductase: H374_2840; enoyl-[acyl-carrier protein] reductase I: H374_7100; [acyl-carrier-protein] S-malonyltransferase: H374_3120.
L-Aspartate <=> Oxaloacetate. L-Aspartate + 2-Oxoglutarate <=> Oxaloacetate + L-Glutamate (R00355, EC 2.6.1.1). Catalysed by aspartate aminotransferase: H374_660.
Pyruvate <=> Acetyl-CoA. Pyruvate + CoA + NAD+ <=> Acetyl-CoA + CO2 + NADH + H+ (R00209, EC 1.2.1.104). Catalysed by pyruvate dehydrogenase E1 component subunit alpha: H374_8290; pyruvate dehydrogenase E1 component subunit beta: H374_8280; dihydrolipoyl dehydrogenase: H374_2410, H374_6100; pyruvate dehydrogenase E2 component (dihydrolipoyllysine-residue acetyltransferase): H374_5380.
4-Coumarate <=> 4-Hydroxystyrene. 4-Coumarate <=> 4-Hydroxystyrene + CO2 (R02952, EC 4.1.1.102). Catalysed by flavin prenyltransferase: H374_5250.
L-Tyrosine <=> 3-(4-Hydroxyphenyl)pyruvate. L-Tyrosine + 2-Oxoglutarate <=> 3-(4-Hydroxyphenyl)pyruvate + L-Glutamate (R00734, EC 2.6.1.1). Catalysed by aspartate aminotransferase: H374_660.
Dimethylallyl diphosphate <=> tRNA containing 6-isopentenyladenosine. Dimethylallyl diphosphate + tRNA adenine <=> Diphosphate + tRNA containing 6-isopentenyladenosine (R01122, EC 2.5.1.75). Catalysed by tRNA dimethylallyltransferase: H374_5580.
2-Oxoglutarate <=> Succinyl-CoA. 2-Oxoglutarate + CoA + NAD+ <=> Succinyl-CoA + CO2 + NADH + H+ (R08549, EC 1.2.1.105). Catalysed by 2-oxoglutarate dehydrogenase E1 component: H374_9150; dihydrolipoyl dehydrogenase: H374_2410, H374_6100; 2-oxoglutarate dehydrogenase E2 component (dihydrolipoamide succinyltransferase): H374_9160.
Uroporphyrinogen I <=> Coproporphyrinogen I. Uroporphyrinogen I <=> Coproporphyrinogen I + 4 CO2 (R04972, EC 4.1.1.37). Catalysed by uroporphyrinogen decarboxylase: H374_1550.
Heme <=> Heme O. Heme + H2O + trans,trans-Farnesyl diphosphate <=> Heme O + Diphosphate (R07411, EC 2.5.1.141). Catalysed by heme o synthase: H374_7290.
Heme O <=> Heme A. Heme O + H2O + 2 Acceptor <=> Heme A + 2 Reduced acceptor (R07412, EC 1.17.99.9). Catalysed by heme a synthase: H374_8340.
2-Oxo-5-methylthiopentanoic acid <=> Homomethionine. 2-Oxo-5-methylthiopentanoic acid + L-Amino acid <=> Homomethionine + 2-Oxo acid (R08622, EC 2.6.1.-). Catalysed by branched-chain amino acid aminotransferase: H374_6430.
CDP-diacylglycerol <=> Phosphatidylserine. CDP-diacylglycerol + L-Serine <=> CMP + Phosphatidylserine (R01800, EC 2.7.8.8). Catalysed by CDP-diacylglycerol---serine O-phosphatidyltransferase: H374_8490.
Phosphatidylserine <=> Phosphatidylethanolamine. Phosphatidylserine <=> Phosphatidylethanolamine + CO2 (R02055, EC 4.1.1.65). Catalysed by phosphatidylserine decarboxylase: H374_8500.
Phosphatidylethanolamine <=> Phosphatidate. Phosphatidylethanolamine + H2O <=> Ethanolamine + Phosphatidate (R02051, EC 3.1.4.4). Catalysed by phospholipase D: H374_2270.
Phosphatidate <=> CDP-diacylglycerol. CTP + Phosphatidate <=> Diphosphate + CDP-diacylglycerol (R01799, EC 2.7.7.41). Catalysed by phosphatidate cytidylyltransferase: H374_6470.
Phosphatidylcholine <=> Phosphatidate. Phosphatidylcholine + H2O <=> Phosphatidate + Choline (R01310, EC 3.1.4.4). Catalysed by phospholipase D: H374_2270.
Phosphatidate <=> 1-Acyl-sn-glycerol 3-phosphate. Phosphatidate + CoA <=> 1-Acyl-sn-glycerol 3-phosphate + Acyl-CoA (R02241, EC 2.3.1.51). Catalysed by 1-acyl-sn-glycerol-3-phosphate acyltransferase: H374_5990.
ADP <=> ATP. ATP + NDP <=> ADP + Nucleoside triphosphate (R00331, EC 2.7.4.6). Catalysed by nucleoside-diphosphate kinase: H374_1010.
sn-Glycerol 3-phosphate <=> Glycerone phosphate. sn-Glycerol 3-phosphate + NAD+ <=> Glycerone phosphate + NADH + H+ (R00842, EC 1.1.1.94). Catalysed by glycerol-3-phosphate dehydrogenase (NAD(P)+): H374_6280.
sn-Glycerol 3-phosphate <=> Glycerone phosphate. sn-Glycerol 3-phosphate + NADP+ <=> Glycerone phosphate + NADPH + H+ (R00844, EC 1.1.1.94). Catalysed by glycerol-3-phosphate dehydrogenase (NAD(P)+): H374_6280.
2-Polyprenyl-6-methoxyphenol <=> 2-Polyprenyl-6-methoxy-1,4-benzoquinone. 2-Polyprenyl-6-methoxyphenol + Oxygen <=> 2-Polyprenyl-6-methoxy-1,4-benzoquinone + H2O (R08773, EC 1.14.13.-). Catalysed by 2-octaprenyl-6-methoxyphenol hydroxylase: H374_5050.
2-Polyprenyl-6-methoxy-1,4-benzoquinone <=> 2-Polyprenyl-3-methyl-6-methoxy-1,4-benzoquinone. 2-Polyprenyl-6-methoxy-1,4-benzoquinone + S-Adenosyl-L-methionine <=> 2-Polyprenyl-3-methyl-6-methoxy-1,4-benzoquinone + S-Adenosyl-L-homocysteine (R08774). Catalysed by demethylmenaquinone methyltransferase / 2-methoxy-6-polyprenyl-1,4-benzoquinol methylase: H374_3740.
2-Polyprenyl-3-methyl-6-methoxy-1,4-benzoquinone <=> 2-Polyprenyl-3-methyl-5-hydroxy-6-methoxy-1,4-benzoquinone. 2-Polyprenyl-3-methyl-6-methoxy-1,4-benzoquinone + Reduced acceptor + Oxygen <=> 2-Polyprenyl-3-methyl-5-hydroxy-6-methoxy-1,4-benzoquinone + Acceptor + H2O (R08775, EC 1.14.13.-). Catalysed by 3-demethoxyubiquinol 3-hydroxylase: H374_9040.
D-Ribose 5-phosphate <=> D-Ribulose 5-phosphate (R01056, EC 5.3.1.6). Catalysed by ribose 5-phosphate isomerase B: H374_7810.
2-Oxoadipate <=> Glutaryl-CoA. 2-Oxoadipate + CoA + NAD+ <=> Glutaryl-CoA + CO2 + NADH + H+ (R01933, EC 1.2.1.-). Catalysed by dihydrolipoyl dehydrogenase: H374_2410, H374_6100; 2-oxoglutarate dehydrogenase E2 component (dihydrolipoamide succinyltransferase): H374_9160.
Propanoyl-CoA <=> (S)-Methylmalonyl-CoA. ATP + Propanoyl-CoA + HCO3- <=> ADP + Orthophosphate + (S)-Methylmalonyl-CoA (R01859, EC 6.4.1.3). Catalysed by propionyl-CoA carboxylase alpha subunit: H374_4380; propionyl-CoA carboxylase beta subunit: H374_4370.
Isocitrate <=> Oxalosuccinate. Isocitrate + NADP+ <=> Oxalosuccinate + NADPH + H+ (R01899, EC 1.1.1.42). Catalysed by isocitrate dehydrogenase: H374_8240.
Oxalosuccinate <=> 2-Oxoglutarate. Oxalosuccinate <=> 2-Oxoglutarate + CO2 (R00268, EC 1.1.1.42). Catalysed by isocitrate dehydrogenase: H374_8240.
(S)-Malate <=> Fumarate. (S)-Malate <=> Fumarate + H2O (R01082, EC 4.2.1.2). Catalysed by fumarate hydratase, class II: H374_3900.
1D-myo-Inositol 3-phosphate <=> myo-Inositol. 1D-myo-Inositol 3-phosphate + H2O <=> myo-Inositol + Orthophosphate (R01187, EC 3.1.3.25). Catalysed by myo-inositol-1(or 4)-monophosphatase: H374_8520.
Succinate <=> Succinyl-CoA. ATP + Succinate + CoA <=> ADP + Orthophosphate + Succinyl-CoA (R00405, EC 6.2.1.5). Catalysed by succinyl-CoA synthetase alpha subunit: H374_6390; succinyl-CoA synthetase beta subunit: H374_6380.
Succinate <=> Fumarate. Quinone + Succinate <=> Hydroquinone + Fumarate (R02164, EC 1.3.5.1). Catalysed by succinate dehydrogenase flavoprotein subunit: H374_280; succinate dehydrogenase iron-sulfur subunit: H374_1120; succinate dehydrogenase cytochrome b subunit: H374_300; succinate dehydrogenase membrane anchor subunit: H374_290.
Fe-coproporphyrin III <=> Coproporphyrin III. Fe-coproporphyrin III + 2 H+ <=> Coproporphyrin III + Fe2+ (R11329, EC 4.99.1.9). Catalysed by protoporphyrin/coproporphyrin ferrochelatase: H374_1560.
AMP <=> ADP. ATP + AMP <=> 2 ADP (R00127, EC 2.7.4.3). Catalysed by adenylate kinase: H374_4150.
L-Leucine <=> 4-Methyl-2-oxopentanoate. L-Leucine + 2-Oxoglutarate <=> 4-Methyl-2-oxopentanoate + L-Glutamate (R01090, EC 2.6.1.42). Catalysed by branched-chain amino acid aminotransferase: H374_6430.
Apo-[acyl-carrier protein] <=> Acyl-carrier protein. CoA + Apo-[acyl-carrier protein] <=> Adenosine 3',5'-bisphosphate + Acyl-carrier protein (R01625, EC 2.7.8.7). Catalysed by holo-[acyl-carrier protein] synthase: H374_4840.
(S)-3-Hydroxybutanoyl-CoA <=> Acetoacetyl-CoA. (S)-3-Hydroxybutanoyl-CoA + NAD+ <=> Acetoacetyl-CoA + NADH + H+ (R01975, EC 1.1.1.35). Catalysed by 3-hydroxyacyl-CoA dehydrogenase / enoyl-CoA hydratase / 3-hydroxybutyryl-CoA epimerase: H374_5070.
Prunasin <=> Mandelonitrile. Prunasin + H2O <=> Mandelonitrile + D-Glucose (R02558, EC 3.2.1.21). Catalysed by beta-glucosidase: H374_3490.
Prunasin <=> Amygdalin. Prunasin + D-Glucose <=> Amygdalin + H2O (R02985, EC 3.2.1.21). Catalysed by beta-glucosidase: H374_3490.
(S)-3-Hydroxybutanoyl-CoA <=> Crotonoyl-CoA. (S)-3-Hydroxybutanoyl-CoA <=> Crotonoyl-CoA + H2O (R03026, EC 4.2.1.17). Catalysed by 3-hydroxyacyl-CoA dehydrogenase / enoyl-CoA hydratase / 3-hydroxybutyryl-CoA epimerase: H374_5070.
1-(5-Phospho-D-ribosyl)-5-amino-4-imidazolecarboxylate <=> 1-(5'-Phosphoribosyl)-5-amino-4-(N-succinocarboxamide)-imidazole. ATP + 1-(5-Phospho-D-ribosyl)-5-amino-4-imidazolecarboxylate + L-Aspartate <=> ADP + Orthophosphate + 1-(5'-Phosphoribosyl)-5-amino-4-(N-succinocarboxamide)-imidazole (R04591, EC 6.3.2.6). Catalysed by phosphoribosylaminoimidazole-succinocarboxamide synthase: H374_8730.
(2S,3S)-3-Hydroxy-2-methylbutanoyl-CoA <=> 2-Methylacetoacetyl-CoA. (2S,3S)-3-Hydroxy-2-methylbutanoyl-CoA + NAD+ <=> 2-Methylacetoacetyl-CoA + NADH + H+ (R04203, EC 1.1.1.35). Catalysed by 3-hydroxyacyl-CoA dehydrogenase / enoyl-CoA hydratase / 3-hydroxybutyryl-CoA epimerase: H374_5070.
(2S,3S)-3-Hydroxy-2-methylbutanoyl-CoA <=> 2-Methylbut-2-enoyl-CoA. (2S,3S)-3-Hydroxy-2-methylbutanoyl-CoA <=> 2-Methylbut-2-enoyl-CoA + H2O (R04204, EC 4.2.1.17). Catalysed by 3-hydroxyacyl-CoA dehydrogenase / enoyl-CoA hydratase / 3-hydroxybutyryl-CoA epimerase: H374_5070.
2-Octaprenyl-6-methoxy-1,4-benzoquinone <=> 2-Octaprenyl-3-methyl-6-methoxy-1,4-benzoquinone. 2-Octaprenyl-6-methoxy-1,4-benzoquinone + S-Adenosyl-L-methionine <=> 2-Octaprenyl-3-methyl-6-methoxy-1,4-benzoquinone + S-Adenosyl-L-homocysteine (R04990). Catalysed by demethylmenaquinone methyltransferase / 2-methoxy-6-polyprenyl-1,4-benzoquinol methylase: H374_3740.
2-Octaprenyl-3-methyl-5-hydroxy-6-methoxy-1,4-benzoquinone <=> Ubiquinone-8. 2-Octaprenyl-3-methyl-5-hydroxy-6-methoxy-1,4-benzoquinone + S-Adenosyl-L-methionine <=> Ubiquinone-8 + S-Adenosyl-L-homocysteine (R05614, EC 2.1.1.64). Catalysed by 2-polyprenyl-6-hydroxyphenyl methylase / 3-demethylubiquinone-9 3-methyltransferase: H374_4330.
Enzyme N6-(dihydrolipoyl)lysine + NAD+ <=> Enzyme N6-(lipoyl)lysine + NADH + H+ (R07618, EC 1.8.1.4). Catalysed by dihydrolipoyl dehydrogenase: H374_2410, H374_6100.

Other genes on the map:
H374_5750: Pyruvate, phosphate dikinase [K01006; EC 2.7.9.1]

Name of this pathway: Biosynthesis of secondary metabolites - Rickettsia prowazekii NMRC Madrid E
KEGG pathway rpn01110
Class: Pathway map
